One subsystem of Leptospira interrogans serovar Copenhageni str. Fiocruz L1-130 (ModelSEED/ProjectNotebooks), a genome-scale metabolic model of Leptospira interrogans serovar Copenhageni: 14 reactions and 16 genes.
The model file names no subsystems; reactions are grouped by the subsystem or pathway that their identifiers have in BiGG, VMH, KEGG or MetaCyc, so a group may be only a fragment of its pathway.

reaction | equation | compartment | EC | gene rule | PMID
3-Phosphoserine:2-oxoglutarate aminotransferase | phosphoserine + 2-Oxoglutarate <=> 3-Phosphonooxypyruvate + L-Glutamate | cytosol | 2.6.1.52 | peg_305 | -
3-Phospho-D-glycerate:NAD+ 2-oxidoreductase | NAD + 3-Phosphoglycerate <=> H+ + 3-Phosphonooxypyruvate + NADH | cytosol | 1.1.1.95 | peg_2088 or peg_1931 | -
ATP:L-aspartate 4-phosphotransferase | ATP + H+ + L-Aspartate <=> 4-Phospho-L-aspartate + ADP | cytosol | 2.7.2.4 | peg_2825 | -
L-Aspartate-4-semialdehyde:NADP+ oxidoreductase (phosphorylating) | NADPH + 4-Phospho-L-aspartate => NADP + L-Aspartate4-semialdehyde + Phosphate | cytosol | 1.2.1.11 | peg_3650 | -
L-Homoserine:NAD+ oxidoreductase | NAD + L-Homoserine <=> H+ + NADH + L-Aspartate4-semialdehyde | cytosol | 1.1.1.3 | peg_555 | -
L-Homoserine:NADP+ oxidoreductase | NADP + L-Homoserine <=> H+ + NADPH + L-Aspartate4-semialdehyde | cytosol | 1.1.1.3 | peg_555 | -
ATP:L-homoserine O-phosphotransferase | ATP + L-Homoserine <=> O-Phospho-L-homoserine + ADP | cytosol | 2.7.1.39 | peg_1738 | -
O-Phospho-L-homoserine phospho-lyase (adding water) | O-Phospho-L-homoserine + H2O => L-Threonine + H+ + Phosphate | cytosol | 4.2.3.1, 4.2.99.2 | peg_468 | -
ATP:(R)-glycerate 3-phosphotransferase | ATP + Glycerate <=> 3-Phosphoglycerate + ADP | cytosol | 2.7.1.31 | peg_1407 | -
dihydrolipoylprotein:NAD+ oxidoreductase | Dihydrolipolprotein + NAD <=> H+ + Lipoylprotein + NADH | cytosol | 1.8.1.4 | peg_299 or peg_300 or peg_1129 | -
glycine:lipoylprotein oxidoreductase (decarboxylating and | H+ + Lipoylprotein + Glycine => S-Aminomethyldihydrolipoylprotein + CO2 | cytosol | 1.4.4.2 | peg_299 | -
S-aminomethyldihydrolipoylprotein:(6S)-tetrahydrofolate | S-Aminomethyldihydrolipoylprotein + Tetrahydrofolate => Dihydrolipolprotein + NH3 + 5-10-Methylenetetrahydrofolate | cytosol | 2.1.2.10 | peg_300 and peg_301 | -
5,10-Methylenetetrahydrofolate:glycine hydroxymethyltransferase | 5-10-Methylenetetrahydrofolate + H2O + Glycine <=> Tetrahydrofolate + L-Serine | cytosol | 2.1.2.1 | peg_2267 | -
L-Serine hydro-lyase (adding indoleglycerol-phosphate) | Indoleglycerol phosphate + L-Serine <=> H2O + Glyceraldehyde3-phosphate + L-Tryptophan | cytosol | 4.2.1.20 | peg_837 and peg_836 | -

Subsystem: Glycine, serine and threonine metabolism